2702.489 (emmamglass/bacterialvaginosis_interactions): Starch and sucrose metabolism
Organism: Gardnerella vaginalis
13 reactions and 14 genes.
The model file names no subsystems; reactions are grouped by the subsystem or pathway that their identifiers have in BiGG, VMH, KEGG or MetaCyc, so a group may be only a fragment of its pathway.
The model names genes by KEGG entries, such as gvh:HMPREF9231_1311. These are probably homologs, not this organism's own genes.

1. 1,4-alpha-D-Glucan:orthophosphate alpha-D-glucosyltransferase, EC 2.4.1.1
   Amylose + Glucose-1-phosphate <=> Starch + Phosphate  (cytosol)
   Genes: gvh:HMPREF9231_1311 or gvg:HMPREF0421_21288 or gvh:HMPREF9231_0024 or gvg:HMPREF0421_21227 or gvg:HMPREF0421_20237 or cpf:CPF_1087 or gva:HMPREF0424_0610

2. Isomaltose 6-alpha-D-glucanohydrolase, EC 3.2.1.10
   Brachiose + H2O <=> beta-D-Glucose + ALPHA-D-GLUCOSE  (cytosol)
   Genes: gvh:HMPREF9231_0082

3. Cellobiose Glucohydrolase, EC 3.2.1.21
   CELB + H2O <=> 2 beta-D-Glucose  (cytosol)
   Genes: noa:BKM31_32915

4. 1,4-beta-D-Glucan glucohydrolase, EC 3.2.1.74
   H2O + Cellohexaose <=> Cellopentaose + beta-D-Glucose  (cytosol)

5. 1,4-beta-D-Glucan glucohydrolase, EC 3.2.1.74
   Cellopentaose + H2O <=> D-Glucose + Cellotetraose  (cytosol)

6. D-Glucoside glucohydrolase, EC 3.2.1.21
   D-Glucoside + H2O <=> ROH + D-Glucose  (cytosol)
   Genes: noa:BKM31_32915

7. 1,4-beta-D-Glucan glucohydrolase, EC 3.2.1.74
   Celloheptaose + H2O <=> Cellohexaose + D-Glucose  (cytosol)

8. maltose glucohydrolase, EC 3.2.1.20
   Maltose + H2O <=> 2 ALPHA-D-GLUCOSE  (cytosol)
   Genes: gwc:GWCH70_0704

9. R06088, EC 3.2.1.20, 3.2.1.26, 3.2.1.48
   H2O + Sucrose <=> ALPHA-D-GLUCOSE + FRUCTOSE  (cytosol)
   Genes: gwc:GWCH70_0704 or asg:FB03_00225

10. Hexokinase, EC 2.7.1.1, 2.7.1.4
   FRUCTOSE + ATP <=> ADP + H+ + 6-O-phosphonato-beta-D-fructofuranose  (cytosol)
   Genes: gvh:HMPREF9231_0350

11. Maltose alpha-D-glucosylmutase, EC 5.4.99.16
   Maltose <=> TRHL  (cytosol)
   Genes: gvg:HMPREF0421_20243

12. Beta-Fructofuranosidase, EC 3.2.1.26
   6-Phosphosucrose + H2O <=> D-glucose-6-phosphate + D-Fructose  (cytosol)
   Genes: asg:FB03_00225

13. beta-D-Glucose 1-phosphate 1,6-phosphomutase, EC 5.4.2.6
   beta-D-Glucose 1-phosphate <=> beta-D-Glucose 6-phosphate  (cytosol)
   Genes: aarg:Aargi30884_05980

Genes: gvh:HMPREF9231_1311, gvg:HMPREF0421_21288, gvh:HMPREF9231_0024, gvg:HMPREF0421_21227, gvg:HMPREF0421_20237, cpf:CPF_1087, gva:HMPREF0424_0610, gvh:HMPREF9231_0082, gvh:HMPREF9231_0350, noa:BKM31_32915, gwc:GWCH70_0704, asg:FB03_00225, gvg:HMPREF0421_20243, aarg:Aargi30884_05980